Metabolic pathways - Citrobacter farmeri (part 5 of 10)
KEGG pathway cfar01100
Organism: Citrobacter farmeri (Prokaryotes > Bacteria > Enterobacteria > Citrobacter)
Derived from the reference map by orthology, which does not show that the pathway is active here.

Histidine degradation, histidine => N-formiminoglutamate => glutamate (module M00045, complete in this genome):
  Alternative to steps 4-5: N-Formimino-L-glutamate <=> L-Glutamate. N-Formimino-L-glutamate + H2O <=> L-Glutamate + Formamide (R02285, EC 3.5.3.8). Catalysed by formiminoglutamase: CI104_08240.

Assimilatory sulfate reduction, sulfate => H2S (module M00176, complete in this genome):
(1) Sulfate <=> Adenylyl sulfate. ATP + Sulfate <=> Diphosphate + Adenylyl sulfate (R00529, EC 2.7.7.4). Catalysed by sulfate adenylyltransferase subunit 1: CI104_19970; sulfate adenylyltransferase subunit 2: CI104_19975.
(2) Adenylyl sulfate <=> 3'-Phosphoadenylyl sulfate. ATP + Adenylyl sulfate <=> ADP + 3'-Phosphoadenylyl sulfate (R00509, EC 2.7.1.25). Catalysed by adenylylsulfate kinase: cysC (CI104_19965).
(3) 3'-Phosphoadenylyl sulfate <=> Sulfite. Thioredoxin + 3'-Phosphoadenylyl sulfate <=> Thioredoxin disulfide + Sulfite + Adenosine 3',5'-bisphosphate (R02021, EC 1.8.4.8). Catalysed by phosphoadenosine phosphosulfate reductase: cysH (CI104_19990).
(4) Sulfite <=> Hydrogen sulfide. Hydrogen sulfide + 3 NADP+ + 3 H2O <=> Sulfite + 3 NADPH + 3 H+ (R00858, EC 1.8.1.2). Catalysed by sulfite reductase (NADPH) flavoprotein alpha-component: CI104_20000; sulfite reductase (NADPH) hemoprotein beta-component: cysI (CI104_19995).

Glycine cleavage system (module M00621, complete in this genome):
(1) Glycine + Lipoylprotein <=> [Protein]-S8-aminomethyldihydrolipoyllysine + CO2 (R03425, EC 1.4.4.2). Catalysed by glycine cleavage system P protein (glycine dehydrogenase): CI104_21065.
(2) [Protein]-S8-aminomethyldihydrolipoyllysine + Tetrahydrofolate <=> Dihydrolipoylprotein + 5,10-Methylenetetrahydrofolate + Ammonia (R04125, EC 2.1.2.10). Catalysed by glycine cleavage system T protein (aminomethyltransferase): gcvT (CI104_21075).
(3) Dihydrolipoylprotein <=> Lipoylprotein. Dihydrolipoylprotein + NAD+ <=> Lipoylprotein + NADH + H+ (R03815, EC 1.8.1.4). Catalysed by dihydrolipoyl dehydrogenase: lpdA.
(4) From the substrate of step 2: Glycine + Tetrahydrofolate <=> Ammonia + 5,10-Methylenetetrahydrofolate. Glycine + Tetrahydrofolate + NAD+ <=> 5,10-Methylenetetrahydrofolate + Ammonia + CO2 + NADH + H+ (R01221, EC 1.4.1.27). Catalysed by glycine cleavage system P protein (glycine dehydrogenase): CI104_21065; dihydrolipoyl dehydrogenase: lpdA; glycine cleavage system T protein (aminomethyltransferase): gcvT; glycine cleavage system H protein: gcvH (CI104_21070).

Galactose degradation, Leloir pathway, galactose => alpha-D-glucose-1P (module M00632, complete in this genome):
(1) D-Galactose <=> alpha-D-Galactose (R10619, EC 5.1.3.3). Catalysed by aldose 1-epimerase: galM (CI104_08170), CI104_18690, CI104_24490.
(2) alpha-D-Galactose <=> alpha-D-Galactose 1-phosphate. ATP + alpha-D-Galactose <=> ADP + alpha-D-Galactose 1-phosphate (R01092, EC 2.7.1.6). Catalysed by galactokinase: CI104_08175.
(3) alpha-D-Galactose 1-phosphate + UDP-glucose <=> UDP-alpha-D-galactose + D-Glucose 1-phosphate. UDP-glucose + alpha-D-Galactose 1-phosphate <=> D-Glucose 1-phosphate + UDP-alpha-D-galactose (R00955, EC 2.7.7.12). Catalysed by UDPglucose--hexose-1-phosphate uridylyltransferase: galT (CI104_08180).
(4) UDP-alpha-D-galactose <=> UDP-glucose. UDP-glucose <=> UDP-alpha-D-galactose (R00291, EC 5.1.3.2). Catalysed by UDP-glucose 4-epimerase: galE (CI104_08185).

Catechol ortho-cleavage, catechol => 3-oxoadipate (module M00568, complete in this genome):
(1) Catechol <=> cis,cis-Muconate. Catechol + Oxygen <=> cis,cis-Muconate (R00817, EC 1.13.11.1). Catalysed by catechol 1,2-dioxygenase: catA (CI104_13195).
(2) cis,cis-Muconate <=> (S)-5-Oxo-2,5-dihydrofuran-2-acetate (R06989, EC 5.5.1.1). Catalysed by muconate cycloisomerase: CI104_13205.
(3) (S)-5-Oxo-2,5-dihydrofuran-2-acetate <=> 2-Oxo-2,3-dihydrofuran-5-acetate (R06990, EC 5.3.3.4). Catalysed by muconolactone D-isomerase: catC (CI104_13200).
(4) 2-Oxo-2,3-dihydrofuran-5-acetate <=> 3-Oxoadipate. 2-Oxo-2,3-dihydrofuran-5-acetate + H2O <=> 3-Oxoadipate (R02991, EC 3.1.1.24). Catalysed by 3-oxoadipate enol-lactonase: pcaD (CI104_13785).

Leucine biosynthesis, 2-oxoisovalerate => 2-oxoisocaproate (module M00432, complete in this genome):
(1) 3-Methyl-2-oxobutanoic acid + Acetyl-CoA <=> alpha-Isopropylmalate. alpha-Isopropylmalate + CoA <=> Acetyl-CoA + 3-Methyl-2-oxobutanoic acid + H2O (R01213, EC 2.3.3.13). Catalysed by 2-isopropylmalate synthase: CI104_04830.
(2) alpha-Isopropylmalate => (2R,3S)-3-Isopropylmalate. alpha-Isopropylmalate <=> 2-Isopropylmaleate + H2O (R03968, EC 4.2.1.33). Catalysed by 3-isopropylmalate/(R)-2-methylmalate dehydratase large subunit: leuC (CI104_04820); 3-isopropylmalate/(R)-2-methylmalate dehydratase small subunit: leuD (CI104_04815). Then: (2R,3S)-3-Isopropylmalate <=> 2-Isopropylmaleate + H2O (R04001, EC 4.2.1.33). Catalysed by 3-isopropylmalate/(R)-2-methylmalate dehydratase large subunit: leuC; 3-isopropylmalate/(R)-2-methylmalate dehydratase small subunit: leuD.
(3) (2R,3S)-3-Isopropylmalate <=> 4-Methyl-2-oxopentanoate. (2R,3S)-3-Isopropylmalate + NAD+ <=> (2S)-2-Isopropyl-3-oxosuccinate + NADH + H+ (R04426, EC 1.1.1.85). Catalysed by 3-isopropylmalate dehydrogenase: leuB (CI104_04825). Then: 4-Methyl-2-oxopentanoate + CO2 <=> (2S)-2-Isopropyl-3-oxosuccinate (R01652). Non-enzymatic.

Fatty acid biosynthesis, initiation (module M00082, complete in this genome):
(1) Acetyl-CoA <=> Malonyl-CoA. ATP + Acetyl-CoA + HCO3- <=> ADP + Orthophosphate + Malonyl-CoA (R00742, EC 6.4.1.2). Catalysed by acetyl-CoA carboxylase, biotin carboxylase subunit: accC (CI104_02420); acetyl-CoA carboxylase carboxyl transferase subunit alpha: accA (CI104_05375); acetyl-CoA carboxylase carboxyl transferase subunit beta: accD (CI104_17725); acetyl-CoA carboxylase biotin carboxyl carrier protein: accB (CI104_02425).
(2) Malonyl-CoA <=> Malonyl-[acyl-carrier protein]. Malonyl-CoA + Acyl-carrier protein <=> CoA + Malonyl-[acyl-carrier protein] (R01626, EC 2.3.1.39). Catalysed by [acyl-carrier-protein] S-malonyltransferase: fabD (CI104_10530).
(3) From the substrate of step 1: Acetyl-CoA <=> Acetyl-[acyl-carrier protein]. Reaction R01624. No gene is listed for this step.
(4) Acetyl-[acyl-carrier protein] + Malonyl-[acyl-carrier protein] <=> Acetoacetyl-[acp]. Reaction R04355 (CI104_01275, CI104_17780, CI104_01260, CI104_10545, CI104_22840), as in step 1 of module M00083.
  Alternative to steps 3-4: Acetyl-CoA + Malonyl-[acyl-carrier protein] <=> Acetoacetyl-[acp]. Acetyl-CoA + Malonyl-[acyl-carrier protein] <=> Acetoacetyl-[acp] + CoA + CO2 (R10707, EC 2.3.1.180). Catalysed by 3-oxoacyl-[acyl-carrier-protein] synthase III: CI104_10525.

Pyruvate oxidation, pyruvate => acetyl-CoA (module M00307, complete in this genome):
(1) Pyruvate + Thiamin diphosphate => 2-(alpha-Hydroxyethyl)thiamine diphosphate. Pyruvate + Thiamin diphosphate <=> 2-(alpha-Hydroxyethyl)thiamine diphosphate + CO2 (R00014, EC 1.2.4.1, 2.2.1.6). Catalysed by pyruvate dehydrogenase E1 component: aceE (CI104_05010); acetolactate synthase I/II/III large subunit: ilvB, CI104_04840, CI104_25015; acetolactate synthase I/III small subunit: ilvN, CI104_04845; acetolactate synthase II small subunit: CI104_25010.
(2) 2-(alpha-Hydroxyethyl)thiamine diphosphate + Enzyme N6-(lipoyl)lysine <=> [Dihydrolipoyllysine-residue acetyltransferase] S-acetyldihydrolipoyllysine + Thiamin diphosphate (R03270, EC 1.2.4.1). Catalysed by pyruvate dehydrogenase E1 component: aceE.
(3) [Dihydrolipoyllysine-residue acetyltransferase] S-acetyldihydrolipoyllysine => Acetyl-CoA + Enzyme N6-(dihydrolipoyl)lysine. Acetyl-CoA + Enzyme N6-(dihydrolipoyl)lysine <=> CoA + [Dihydrolipoyllysine-residue acetyltransferase] S-acetyldihydrolipoyllysine (R02569, EC 2.3.1.12). Catalysed by pyruvate dehydrogenase E2 component (dihydrolipoyllysine-residue acetyltransferase): aceF (CI104_05015).
  Alternative to steps 1-3: Pyruvate <=> Acetyl-CoA. Pyruvate + CoA + NAD+ <=> Acetyl-CoA + CO2 + NADH + H+ (R00209, EC 1.2.1.104). Catalysed by pyruvate dehydrogenase E1 component: aceE; dihydrolipoyl dehydrogenase: lpdA; pyruvate dehydrogenase E2 component (dihydrolipoyllysine-residue acetyltransferase): aceF. Alternatively: 2 Reduced ferredoxin + Acetyl-CoA + CO2 + 2 H+ <=> 2 Oxidized ferredoxin + Pyruvate + CoA (R01196, EC 1.2.7.1). Catalysed by pyruvate-ferredoxin/flavodoxin oxidoreductase: nifJ (CI104_13725). Alternatively: Pyruvate + CoA + Oxidized flavodoxin <=> Acetyl-CoA + CO2 + Reduced flavodoxin (R10866, EC 1.2.8.1). Catalysed by pyruvate-ferredoxin/flavodoxin oxidoreductase: nifJ.
(4) Enzyme N6-(dihydrolipoyl)lysine <=> Enzyme N6-(lipoyl)lysine. Reaction R07618 (lpdA), as in step 6 of module M00009.

Glycogen biosynthesis, glucose-1P => glycogen/starch (module M00854, complete in this genome):
(1) D-Glucose 1-phosphate <=> UDP-glucose. UTP + D-Glucose 1-phosphate <=> Diphosphate + UDP-glucose (R00289, EC 2.7.7.9). Catalysed by UTP--glucose-1-phosphate uridylyltransferase: galU (CI104_14310), galF (CI104_16460).
(2) UDP-glucose <=> Amylose. Reaction R00292. No gene is listed for this step.
(3) From the substrate of step 1: D-Glucose 1-phosphate <=> ADP-glucose. ATP + D-Glucose 1-phosphate <=> Diphosphate + ADP-glucose (R00948, EC 2.7.7.27). Catalysed by glucose-1-phosphate adenylyltransferase: glgC (CI104_01555).
(4) ADP-glucose <=> Amylose. ADP-glucose + Amylose <=> ADP + Amylose (R02421, EC 2.4.1.21). Catalysed by starch synthase: CI104_01560.
(5) Amylose <=> Starch (R02110, EC 2.4.1.18). Catalysed by 1,4-alpha-glucan branching enzyme: glgB (CI104_01545).

Lipoic acid biosynthesis, plants and bacteria, octanoyl-ACP => dihydrolipoyl-E2/H (module M00881, complete in this genome):
(1) Octanoyl-[acp] <=> [Lipoyl-carrier protein E2]-N6-octanoyl-L-lysine. Octanoyl-[acp] + Lipoyl-carrier protein E2 <=> [Lipoyl-carrier protein E2]-N6-octanoyl-L-lysine + Acyl-carrier protein (R12427, EC 2.3.1.181). Catalysed by lipoyl(octanoyl) transferase: CI104_07505.
(2) [Lipoyl-carrier protein E2]-N6-octanoyl-L-lysine <=> Enzyme N6-(dihydrolipoyl)lysine. [Lipoyl-carrier protein E2]-N6-octanoyl-L-lysine + [Fe-S] cluster scaffold protein carrying a [4Fe-4S]2+ cluster + 2 S-Adenosyl-L-methionine + 2 Reduced [2Fe-2S] ferredoxin + 8 H+ <=> Enzyme N6-(dihydrolipoyl)lysine + [Fe-S] cluster scaffold protein + 2 Hydrogen sulfide + 4 Fe2+ + 2 L-Methionine + 2 5'-Deoxyadenosine + 2 Oxidized [2Fe-2S] ferredoxin (R12423, EC 2.8.1.8). Catalysed by lipoyl synthase: lipA (CI104_07495).
(3) From the substrate of step 1: Octanoyl-[acp] <=> [Glycine cleavage system H]-N6-octanoyl-L-lysine. Octanoyl-[acp] + Glycine cleavage system H <=> [Glycine cleavage system H]-N6-octanoyl-L-lysine + Acyl-carrier protein (R12428, EC 2.3.1.181). Catalysed by lipoyl(octanoyl) transferase: CI104_07505.
(4) [Glycine cleavage system H]-N6-octanoyl-L-lysine <=> Dihydrolipoylprotein. [Glycine cleavage system H]-N6-octanoyl-L-lysine + [Fe-S] cluster scaffold protein carrying a [4Fe-4S]2+ cluster + 2 S-Adenosyl-L-methionine + 2 Reduced [2Fe-2S] ferredoxin + 8 H+ <=> Dihydrolipoylprotein + [Fe-S] cluster scaffold protein + 2 Hydrogen sulfide + 4 Fe2+ + 2 L-Methionine + 2 5'-Deoxyadenosine + 2 Oxidized [2Fe-2S] ferredoxin (R12424, EC 2.8.1.8). Catalysed by lipoyl synthase: lipA.

UDP-L-FucNAc biosynthesis, UDP-GlcNAc => UDP-L-FucNAc (module M00923, complete in this genome):
(1) UDP-N-acetyl-alpha-D-glucosamine <=> UDP-2-acetamido-2,6-dideoxy-beta-L-arabino-hexos-4-ulose. UDP-N-acetyl-alpha-D-glucosamine <=> UDP-2-acetamido-2,6-dideoxy-beta-L-arabino-hexos-4-ulose + H2O (R09697, EC 4.2.1.115). Catalysed by UDP-N-acetylglucosamine 4,6-dehydratase: fnlA (CI104_16440).
(2) UDP-2-acetamido-2,6-dideoxy-beta-L-arabino-hexos-4-ulose <=> UDP-2-acetamido-2,6-dideoxy-beta-L-lyxo-4-hexulose (R12553, EC 1.1.1.367). Catalysed by UDP-2-acetamido-2,6-beta-L-arabino-hexul-4-ose reductase: CI104_16435.
(3) UDP-2-acetamido-2,6-dideoxy-beta-L-lyxo-4-hexulose <=> UDP-2-acetamido-2,6-dideoxy-beta-L-talose. UDP-2-acetamido-2,6-dideoxy-beta-L-lyxo-4-hexulose + NADPH + H+ <=> UDP-2-acetamido-2,6-dideoxy-beta-L-talose + NADP+ (R12552, EC 1.1.1.367). Catalysed by UDP-2-acetamido-2,6-beta-L-arabino-hexul-4-ose reductase: CI104_16435.
(4) UDP-2-acetamido-2,6-dideoxy-beta-L-talose <=> UDP-N-acetyl-beta-L-fucosamine (R10676, EC 5.1.3.28). Catalysed by UDP-N-acetyl-L-fucosamine synthase: CI104_16430.

Guanine ribonucleotide degradation, GMP => Urate (module M00959, complete in this genome):
(1) GMP <=> Guanosine. GMP + H2O <=> Guanosine + Orthophosphate (R01227, EC 3.1.3.5, 3.1.3.-). Catalysed by 5'-nucleotidase: CI104_07680; 5'/3'-nucleotidase: CI104_19935; 5'-nucleotidase / UDP-sugar diphosphatase: ushA; GMP/IMP 5'-nucleotidase: CI104_01745.
(2) Guanosine <=> Guanine. Guanosine + Orthophosphate <=> Guanine + alpha-D-Ribose 1-phosphate (R02147, EC 2.4.2.1). Catalysed by purine-nucleoside phosphorylase: CI104_18080; purine-nucleoside phosphorylase: deoD; purine-nucleoside/S-methyl-5'-thioadenosine phosphorylase / adenosine deaminase: CI104_18945; purine/pyrimidine-nucleoside phosphorylase: CI104_06105.
(3) Guanine <=> Xanthine. Guanine + H2O <=> Xanthine + Ammonia (R01676, EC 3.5.4.3). Catalysed by guanine deaminase: CI104_17925, guaD (CI104_20970).
(4) Xanthine <=> Urate. Reaction R02103 (CI104_20885, CI104_20890, CI104_20895), as in step 7 of module M00958.

Thiamine salvage pathway, HMP/HET => TMP (module M00899, complete in this genome):
(1) 5-(2-Hydroxyethyl)-4-methylthiazole <=> 4-Methyl-5-(2-phosphooxyethyl)thiazole. ATP + 5-(2-Hydroxyethyl)-4-methylthiazole <=> ADP + 4-Methyl-5-(2-phosphooxyethyl)thiazole (R04448, EC 2.7.1.50). Catalysed by hydroxyethylthiazole kinase: CI104_16680.
(2) New starting compound: 4-Amino-5-hydroxymethyl-2-methylpyrimidine <=> 4-Amino-2-methyl-5-(phosphooxymethyl)pyrimidine. ATP + 4-Amino-5-hydroxymethyl-2-methylpyrimidine <=> ADP + 4-Amino-2-methyl-5-(phosphooxymethyl)pyrimidine (R03471, EC 2.7.1.49). Catalysed by hydroxymethylpyrimidine/phosphomethylpyrimidine kinase: thiD.
(3) 4-Amino-2-methyl-5-(phosphooxymethyl)pyrimidine <=> 4-Amino-5-hydroxymethyl-2-methylpyrimidine diphosphate. Reaction R04509 (thiD), as in step 7 of module M00127.
(4) 4-Amino-5-hydroxymethyl-2-methylpyrimidine diphosphate + 4-Methyl-5-(2-phosphooxyethyl)thiazole <=> Thiamin monophosphate. 4-Amino-5-hydroxymethyl-2-methylpyrimidine diphosphate + 4-Methyl-5-(2-phosphooxyethyl)thiazole <=> Diphosphate + Thiamin monophosphate (R03223, EC 2.5.1.3). Catalysed by thiamine-phosphate pyrophosphorylase: CI104_23720.

dTDP-D-Fuc4NAc biosynthesis, Glc-1P => dTDP-D-Fuc4NAc (module M01025, complete in this genome):
(1) D-Glucose 1-phosphate <=> dTDP-glucose. dTTP + D-Glucose 1-phosphate <=> Diphosphate + dTDP-glucose (R02328, EC 2.7.7.24). Catalysed by glucose-1-phosphate thymidylyltransferase: rfbA (CI104_24900).
(2) dTDP-glucose <=> dTDP-4-oxo-6-deoxy-D-glucose. dTDP-glucose <=> dTDP-4-oxo-6-deoxy-D-glucose + H2O (R06513, EC 4.2.1.46). Catalysed by dTDP-glucose 4,6-dehydratase: CI104_24905.
(3) dTDP-4-oxo-6-deoxy-D-glucose <=> dTDP-4-amino-4,6-dideoxy-D-galactose. dTDP-4-amino-4,6-dideoxy-D-galactose + 2-Oxoglutarate <=> dTDP-4-oxo-6-deoxy-D-glucose + L-Glutamate (R04438, EC 2.6.1.59). Catalysed by dTDP-4-amino-4,6-dideoxygalactose transaminase: CI104_24890.
(4) dTDP-4-amino-4,6-dideoxy-D-galactose <=> dTDP-4-acetamido-4,6-dideoxy-alpha-D-galactose. Acetyl-CoA + dTDP-4-amino-4,6-dideoxy-D-galactose <=> CoA + dTDP-4-acetamido-4,6-dideoxy-alpha-D-galactose (R10142, EC 2.3.1.210). Catalysed by dTDP-4-amino-4,6-dideoxy-D-galactose acyltransferase: CI104_24895.

Serine biosynthesis, glycerate-3P => serine (module M00020, complete in this genome):
(1) 3-Phospho-D-glycerate <=> 3-Phosphonooxypyruvate. 3-Phospho-D-glycerate + NAD+ <=> 3-Phosphonooxypyruvate + NADH + H+ (R01513, EC 1.1.1.95). Catalysed by D-3-phosphoglycerate dehydrogenase / 2-oxoglutarate reductase: CI104_21120.
(2) 3-Phosphonooxypyruvate <=> O-Phospho-L-serine. O-Phospho-L-serine + 2-Oxoglutarate <=> 3-Phosphonooxypyruvate + L-Glutamate (R04173, EC 2.6.1.52). Catalysed by phosphoserine aminotransferase: CI104_09025.
(3) O-Phospho-L-serine <=> L-Serine. O-Phospho-L-serine + H2O <=> L-Serine + Orthophosphate (R00582, EC 3.1.3.3). Catalysed by phosphoserine phosphatase: serB (CI104_21150).

Phenylalanine biosynthesis, chorismate => phenylpyruvate => phenylalanine (module M00024, complete in this genome):
(1) Chorismate <=> Prephenate (R01715, EC 5.4.99.5). Catalysed by chorismate mutase / prephenate dehydratase: CI104_18970; chorismate mutase / prephenate dehydrogenase: tyrA (CI104_18975).
(2) Prephenate <=> Phenylpyruvate. Prephenate <=> Phenylpyruvate + H2O + CO2 (R01373, EC 4.2.1.51). Catalysed by chorismate mutase / prephenate dehydratase: CI104_18970.
(3) Phenylpyruvate <=> L-Phenylalanine. L-Phenylalanine + 2-Oxoglutarate <=> Phenylpyruvate + L-Glutamate (R00694, EC 2.6.1.1, 2.6.1.57, 2.6.1.9). Catalysed by aspartate aminotransferase: CI104_09135; histidinol-phosphate aminotransferase: CI104_16355; aromatic-amino-acid transaminase: CI104_23330.

Tyrosine biosynthesis, chorismate => HPP => tyrosine (module M00025, complete in this genome):
(1) Chorismate <=> Prephenate. Reaction R01715 (CI104_18970, tyrA), as in step 1 of module M00024.
(2) Prephenate <=> 3-(4-Hydroxyphenyl)pyruvate. Prephenate + NAD+ <=> 3-(4-Hydroxyphenyl)pyruvate + CO2 + NADH + H+ (R01728, EC 1.3.1.12). Catalysed by chorismate mutase / prephenate dehydrogenase: tyrA.
(3) 3-(4-Hydroxyphenyl)pyruvate <=> L-Tyrosine. L-Tyrosine + 2-Oxoglutarate <=> 3-(4-Hydroxyphenyl)pyruvate + L-Glutamate (R00734, EC 2.6.1.1, 2.6.1.57, 2.6.1.9). Catalysed by aspartate aminotransferase: CI104_09135; histidinol-phosphate aminotransferase: CI104_16355; aromatic-amino-acid transaminase: CI104_23330.

Proline biosynthesis, glutamate => proline (module M00015, complete in this genome):
(1) L-Glutamate <=> L-Glutamyl 5-phosphate. ATP + L-Glutamate <=> ADP + L-Glutamyl 5-phosphate (R00239, EC 2.7.2.11). Catalysed by glutamate 5-kinase: CI104_05780.
(2) L-Glutamyl 5-phosphate <=> L-Glutamate 5-semialdehyde. L-Glutamate 5-semialdehyde + Orthophosphate + NADP+ <=> L-Glutamyl 5-phosphate + NADPH + H+ (R03313, EC 1.2.1.41). Catalysed by glutamate-5-semialdehyde dehydrogenase: proA (CI104_05785).
(3) L-Glutamate 5-semialdehyde <=> (S)-1-Pyrroline-5-carboxylate. L-Glutamate 5-semialdehyde <=> (S)-1-Pyrroline-5-carboxylate + H2O (R03314). Non-enzymatic.
(4) (S)-1-Pyrroline-5-carboxylate <=> L-Proline. L-Proline + NADP+ <=> (S)-1-Pyrroline-5-carboxylate + NADPH + H+ (R01251, EC 1.5.1.2). Catalysed by pyrroline-5-carboxylate reductase: CI104_06080.

Betaine biosynthesis, choline => betaine (module M00555, complete in this genome):
(1) Choline <=> Betaine aldehyde. Choline + Acceptor <=> Betaine aldehyde + Reduced acceptor (R01025, EC 1.1.99.1). Catalysed by choline dehydrogenase: betA (CI104_07185).
(2) Betaine aldehyde <=> Betaine. Betaine aldehyde + NAD+ + H2O <=> Betaine + NADH + 2 H+ (R02565, EC 1.2.1.8). Catalysed by betaine-aldehyde dehydrogenase: CI104_07190. Alternatively: Betaine aldehyde + NADP+ + H2O <=> Betaine + NADPH + 2 H+ (R02566, EC 1.2.1.8). Catalysed by betaine-aldehyde dehydrogenase: CI104_07190.

Phosphatidylethanolamine (PE) biosynthesis, PA => PS => PE (module M00093, complete in this genome):
(1) Phosphatidate <=> CDP-diacylglycerol. CTP + Phosphatidate <=> Diphosphate + CDP-diacylglycerol (R01799, EC 2.7.7.41). Catalysed by phosphatidate cytidylyltransferase: CI104_05325.
(2) CDP-diacylglycerol <=> Phosphatidylserine. CDP-diacylglycerol + L-Serine <=> CMP + Phosphatidylserine (R01800, EC 2.7.8.8). Catalysed by CDP-diacylglycerol---serine O-phosphatidyltransferase: pssA (CI104_18905).
(3) Phosphatidylserine <=> Phosphatidylethanolamine. Phosphatidylserine <=> Phosphatidylethanolamine + CO2 (R02055, EC 4.1.1.65). Catalysed by phosphatidylserine decarboxylase: psd (CI104_22595).

Arginine biosynthesis, ornithine => arginine (module M00844, complete in this genome):
(1) Carbamoyl phosphate + L-Ornithine <=> L-Citrulline. Carbamoyl phosphate + L-Ornithine <=> Orthophosphate + L-Citrulline (R01398, EC 2.1.3.3). Catalysed by ornithine carbamoyltransferase: argF (CI104_22025), argF (CI104_22055).
(2) L-Citrulline + L-Aspartate <=> N-(L-Arginino)succinate. ATP + L-Citrulline + L-Aspartate <=> AMP + Diphosphate + N-(L-Arginino)succinate (R01954, EC 6.3.4.5). Catalysed by argininosuccinate synthase: CI104_02875.
(3) N-(L-Arginino)succinate <=> L-Arginine + Fumarate. N-(L-Arginino)succinate <=> Fumarate + L-Arginine (R01086, EC 4.3.2.1). Catalysed by argininosuccinate lyase: argH (CI104_23955).

Sulfoquinovose degradation, sulfoglycolytic Embden-Meyerhof pathway, beta-sulfoquinovose => (S)-DHPS (module M01049, complete in this genome):
(1) 6-Sulfo-beta-D-quinovose <=> 6-Deoxy-6-sulfo-D-fructose (R10765, EC 5.3.1.31). Catalysed by sulfoquinovose isomerase: CI104_24485.
(2) 6-Deoxy-6-sulfo-D-fructose <=> 6-Deoxy-6-sulfo-D-fructose 1-phosphate. ATP + 6-Deoxy-6-sulfo-D-fructose <=> ADP + 6-Deoxy-6-sulfo-D-fructose 1-phosphate (R10970, EC 2.7.1.184). Catalysed by sulfofructose kinase: CI104_24470.
(3) 6-Deoxy-6-sulfo-D-fructose 1-phosphate <=> (2S)-3-Sulfolactaldehyde. 6-Deoxy-6-sulfo-D-fructose 1-phosphate <=> Glycerone phosphate + (2S)-3-Sulfolactaldehyde (R10760, EC 4.1.2.57). Catalysed by sulfofructosephosphate aldolase: CI104_24480.
(4) (2S)-3-Sulfolactaldehyde <=> (2S)-2,3-Dihydroxypropane-1-sulfonate. (2S)-2,3-Dihydroxypropane-1-sulfonate + NAD+ <=> (2S)-3-Sulfolactaldehyde + NADH + H+ (R10719, EC 1.1.1.373). Catalysed by 4-hydroxybutyrate dehydrogenase / sulfolactaldehyde 3-reductase: CI104_24475.

GDP-Man biosynthesis, Fru-6P => GDP-Man (module M01000, complete in this genome):
(1) D-Fructose 6-phosphate <=> D-Mannose 6-phosphate. D-Mannose 6-phosphate <=> D-Fructose 6-phosphate (R00772, EC 5.3.1.8). Catalysed by mannose-6-phosphate isomerase: CI104_12570.
(2) D-Mannose 6-phosphate <=> D-Mannose 1-phosphate (R01818, EC 5.4.2.8). Catalysed by phosphomannomutase: CI104_03320, CI104_16490.
(3) D-Mannose 1-phosphate <=> GDP-mannose. GTP + D-Mannose 1-phosphate <=> Diphosphate + GDP-mannose (R00885, EC 2.7.7.13). Catalysed by mannose-1-phosphate guanylyltransferase: CI104_16495.

Cysteine biosynthesis, serine => cysteine (module M00021, complete in this genome):
(1) L-Serine <=> O-Acetyl-L-serine. L-Serine + Acetyl-CoA <=> O-Acetyl-L-serine + CoA (R00586, EC 2.3.1.30). Catalysed by serine O-acetyltransferase: CI104_00670.
(2) O-Acetyl-L-serine + Hydrogen sulfide <=> L-Cysteine. O-Acetyl-L-serine + Hydrogen sulfide <=> L-Cysteine + Acetate (R00897, EC 2.5.1.47). Catalysed by cysteine synthase: CI104_06470, cysK (CI104_18120).

C10-C20 isoprenoid biosynthesis, bacteria (module M00364, complete in this genome):
(1) Dimethylallyl diphosphate + Isopentenyl diphosphate <=> Geranyl diphosphate. Dimethylallyl diphosphate + Isopentenyl diphosphate <=> Diphosphate + Geranyl diphosphate (R01658, EC 2.5.1.1). Catalysed by farnesyl diphosphate synthase: CI104_06305.
(2) Geranyl diphosphate + Isopentenyl diphosphate <=> trans,trans-Farnesyl diphosphate. Geranyl diphosphate + Isopentenyl diphosphate <=> Diphosphate + trans,trans-Farnesyl diphosphate (R02003, EC 2.5.1.10). Catalysed by farnesyl diphosphate synthase: CI104_06305.
(3) trans,trans-Farnesyl diphosphate + Isopentenyl diphosphate <=> Geranylgeranyl diphosphate. Reaction R02061. No gene is listed for this step.

Glutathione biosynthesis, glutamate => glutathione (module M00118, complete in this genome):
(1) L-Glutamate <=> gamma-L-Glutamyl-L-cysteine. ATP + L-Glutamate + L-Cysteine <=> ADP + Orthophosphate + gamma-L-Glutamyl-L-cysteine (R00894, EC 6.3.2.2). Catalysed by glutamate---cysteine ligase: gshA (CI104_19640); glutamate---cysteine ligase / carboxylate-amine ligase: CI104_07175.
(2) gamma-L-Glutamyl-L-cysteine <=> Glutathione. ATP + gamma-L-Glutamyl-L-cysteine + Glycine <=> ADP + Orthophosphate + Glutathione (R00497, EC 6.3.2.3). Catalysed by glutathione synthase: CI104_04215.

Phosphate acetyltransferase-acetate kinase pathway, acetyl-CoA => acetate (module M00579, complete in this genome):
(1) Acetyl-CoA <=> Acetyl phosphate. Acetyl-CoA + Orthophosphate <=> CoA + Acetyl phosphate (R00230, EC 2.3.1.8). Catalysed by phosphotransacetylase: pta (CI104_18285); phosphate acetyltransferase: CI104_17595.
(2) Acetyl phosphate <=> Acetate. ATP + Acetate <=> ADP + Acetyl phosphate (R00315, EC 2.7.2.1). Catalysed by acetate kinase: CI104_17590.

Glycogen degradation, glycogen => glucose-6P (module M00855, complete in this genome):
(1) Starch <=> D-Glucose 1-phosphate. Starch + Orthophosphate <=> Amylose + D-Glucose 1-phosphate (R02111, EC 2.4.1.1). Catalysed by glycogen phosphorylase: CI104_01565, CI104_01655; 4-alpha-glucanotransferase: CI104_01660; glycogen debranching enzyme: glgX (CI104_01550).
(2) D-Glucose 1-phosphate <=> D-Glucose 6-phosphate (R08639, EC 5.4.2.2). Catalysed by phosphoglucomutase: CI104_07770.

Proline degradation, proline => glutamate (module M00970, complete in this genome):
(1) L-Proline <=> (S)-1-Pyrroline-5-carboxylate. L-Proline + Quinone <=> (S)-1-Pyrroline-5-carboxylate + Hydroquinone (R01253, EC 1.5.5.2). Catalysed by RHH-type transcriptional regulator, proline utilization regulon repressor / proline dehydrogenase / delta 1-pyrroline-5-carboxylate dehydrogenase: putA (CI104_10175).
(2) (S)-1-Pyrroline-5-carboxylate <=> L-Glutamate 5-semialdehyde. L-Glutamate 5-semialdehyde <=> (S)-1-Pyrroline-5-carboxylate + H2O (R03314). Non-enzymatic.
(3) L-Glutamate 5-semialdehyde <=> L-Glutamate. L-Glutamate 5-semialdehyde + NADP+ + H2O <=> L-Glutamate + NADPH + H+ (R13148, EC 1.2.1.88). Catalysed by RHH-type transcriptional regulator, proline utilization regulon repressor / proline dehydrogenase / delta 1-pyrroline-5-carboxylate dehydrogenase: putA.

GDP-L-Fuc biosynthesis, GDP-Man => GDP-L-Fuc (module M01016, complete in this genome):
(1) GDP-mannose <=> GDP-4-dehydro-6-deoxy-D-mannose. GDP-mannose <=> GDP-4-dehydro-6-deoxy-D-mannose + H2O (R00888, EC 4.2.1.47). Catalysed by GDPmannose 4,6-dehydratase: gmd (CI104_16515).
(2) GDP-4-dehydro-6-deoxy-D-mannose <=> GDP-L-fucose. GDP-L-fucose + NADP+ <=> GDP-4-dehydro-6-deoxy-D-mannose + NADPH + H+ (R05692, EC 1.1.1.271). Catalysed by GDP-L-fucose synthase: CI104_16510.

UDP-ManNAcA biosynthesis, UDP-GlcNAc => UDP-ManNAcA (module M01014, complete in this genome):
(1) UDP-N-acetyl-alpha-D-glucosamine <=> UDP-N-acetyl-D-mannosamine (R00420, EC 5.1.3.14). Catalysed by UDP-N-acetylglucosamine 2-epimerase (non-hydrolysing): CI104_24915.
(2) UDP-N-acetyl-D-mannosamine <=> UDP-N-acetyl-D-mannosaminouronate. UDP-N-acetyl-D-mannosamine + 2 NAD+ + H2O <=> UDP-N-acetyl-D-mannosaminouronate + 2 NADH + 2 H+ (R03317, EC 1.1.1.336). Catalysed by UDP-N-acetyl-D-mannosaminuronic acid dehydrogenase: CI104_24910.

Cobalamin biosynthesis, anaerobic, uroporphyrinogen III => sirohydrochlorin => cobyrinate a,c-diamide (module M00924, partly present):
(1) Uroporphyrinogen III <=> Precorrin 2. Reaction R03194 (cobA, CI104_24835), as in step 6 of module M00846.
(2) Precorrin 2 <=> Sirohydrochlorin. Reaction R03947 (cobA), as in step 7 of module M00846.
(3) Sirohydrochlorin <=> Cobalt-sirohydrochlorin. Sirohydrochlorin + Cobalt ion <=> Cobalt-sirohydrochlorin + 2 H+ (R05807, EC 4.99.1.3). Catalysed by sirohydrochlorin cobaltochelatase: CI104_16120.
(4) Cobalt-sirohydrochlorin <=> Cobalt-factor III. Cobalt-sirohydrochlorin + S-Adenosyl-L-methionine <=> Cobalt-factor III + S-Adenosyl-L-homocysteine (R05808, EC 2.1.1.151). Catalysed by precorrin-2/cobalt-factor-2 C20-methyltransferase: CI104_16115.
(5) Cobalt-factor III <=> Cobalt-precorrin 4. S-Adenosyl-L-methionine + Cobalt-factor III + Reduced acceptor <=> S-Adenosyl-L-homocysteine + Cobalt-precorrin 4 + Acceptor (R11580, EC 2.1.1.272). Catalysed by precorrin-3B C17-methyltransferase / cobalt-factor III methyltransferase: cobJ (CI104_16130).
(6) Cobalt-precorrin 4 <=> Cobalt-precorrin 5A. Cobalt-precorrin 4 + S-Adenosyl-L-methionine <=> Cobalt-precorrin 5A + S-Adenosyl-L-homocysteine (R05810, EC 2.1.1.271). Catalysed by precorrin-4/cobalt-precorrin-4 C11-methyltransferase: cobM (CI104_16140).
(7) Cobalt-precorrin 5A <=> Cobalt-precorrin 5B. Cobalt-precorrin 5A + H2O <=> Cobalt-precorrin 5B + Acetaldehyde (R07772, EC 3.7.1.12). Catalysed by cobalt-precorrin 5A hydrolase: CI104_16135.
(8) Cobalt-precorrin 5B <=> Cobalt-precorrin 6. Cobalt-precorrin 5B + S-Adenosyl-L-methionine <=> Cobalt-precorrin 6 + S-Adenosyl-L-homocysteine (R07773, EC 2.1.1.195). Catalysed by cobalt-precorrin-5B (C1)-methyltransferase: cbiD (CI104_16155).
(9) Cobalt-precorrin 6 <=> Cobalt-dihydro-precorrin 6. Cobalt-precorrin 6 + NADH + H+ <=> Cobalt-dihydro-precorrin 6 + NAD+ (R05812, EC 1.3.1.106). Catalysed by precorrin-6A/cobalt-precorrin-6A reductase: CI104_16125.
(10) Cobalt-dihydro-precorrin 6 <=> Cobalt-precorrin 7. Cobalt-dihydro-precorrin 6 + S-Adenosyl-L-methionine <=> Cobalt-precorrin 7 + S-Adenosyl-L-homocysteine + CO2 (R07774, EC 2.1.1.196). Catalysed by cobalt-precorrin-6B (C15)-methyltransferase: cbiT (CI104_16145).
(11) Cobalt-precorrin 7 <=> Cobalt-precorrin 8. Cobalt-precorrin 7 + S-Adenosyl-L-methionine <=> Cobalt-precorrin 8 + S-Adenosyl-L-homocysteine (R07775, EC 2.1.1.289). Catalysed by cobalt-precorrin-7 (C5)-methyltransferase: cbiE (CI104_16150).
(12) Cobalt-precorrin 8 <=> Cobyrinate (R05814, EC 5.4.99.60). Catalysed by precorrin-8X/cobalt-precorrin-8 methylmutase: cbiC (CI104_16160).
(13) Cobyrinate <=> Cob(II)yrinate a,c diamide. Cobyrinate + 2 L-Glutamine + 2 ATP + 2 H2O <=> Cob(II)yrinate a,c diamide + 2 L-Glutamate + 2 ADP + 2 Orthophosphate (R05815, EC 6.3.5.11). Catalysed by cobyrinic acid a,c-diamide synthase: CI104_16170.

Reductive pentose phosphate cycle (Calvin cycle) (module M00165, partly present):
(1) CO2 + D-Ribulose 1,5-bisphosphate <=> 3-Phospho-D-glycerate. Reaction R00024. No gene is listed for this step.
(2) 3-Phospho-D-glycerate <=> 3-Phospho-D-glyceroyl phosphate. Reaction R01512 (pgk), as in step 7 of module M00001.
(3) 3-Phospho-D-glyceroyl phosphate <=> D-Glyceraldehyde 3-phosphate. Reaction R01061 (gap), as in step 6 of module M00001.
(4) D-Glyceraldehyde 3-phosphate <=> Glycerone phosphate. Reaction R01015 (CI104_24165), as in step 5 of module M00001.
(5) D-Glyceraldehyde 3-phosphate + Glycerone phosphate <=> D-Fructose 1,6-bisphosphate. Reaction R01068 (CI104_04345, fba, CI104_09865, CI104_24350, CI104_16645), as in step 4 of module M00001.
(6) D-Fructose 1,6-bisphosphate <=> D-Fructose 6-phosphate. Reaction R00762 (glpX, CI104_22230), as in step 8 of module M00003.
(7) D-Fructose 6-phosphate + D-Glyceraldehyde 3-phosphate <=> D-Erythrose 4-phosphate + D-Xylulose 5-phosphate. Reaction R01067 (tkt, CI104_07260, CI104_07265, CI104_08975, CI104_08980, CI104_17605, CI104_17610), as in step 8 of module M00004.
(8) D-Erythrose 4-phosphate + Glycerone phosphate <=> Sedoheptulose 1,7-bisphosphate. Sedoheptulose 1,7-bisphosphate <=> Glycerone phosphate + D-Erythrose 4-phosphate (R01829, EC 4.1.2.13). Catalysed by fructose-bisphosphate aldolase, class II: CI104_04345, fba, CI104_09865, CI104_24350; fructose-bisphosphate aldolase, class I: CI104_16645.
(9) From the product of step 7: D-Erythrose 4-phosphate + D-Fructose 6-phosphate <=> Sedoheptulose 7-phosphate + D-Glyceraldehyde 3-phosphate. Reaction R08575 (tal), as in step 7 of module M00004.
(10) From the product of step 8: Sedoheptulose 1,7-bisphosphate <=> Sedoheptulose 7-phosphate. Reaction R01845. No gene is listed for this step.
(11) Sedoheptulose 7-phosphate + D-Glyceraldehyde 3-phosphate <=> D-Ribose 5-phosphate + D-Xylulose 5-phosphate. Reaction R01641 (tkt, CI104_07260, CI104_07265, CI104_08975, CI104_08980, CI104_17605, CI104_17610), as in step 6 of module M00004.
